mergedModel (LewisLabUCSD/celegans_reconciliation): amino sugar and nucleotide sugar metabolism
Organism: Caenorhabditis elegans
5 reactions and 2 genes.

1. Fructokinase (R_HEX7_c)
   Beta-D-fructose + ATP -> D-Fructose 6-phosphate + 2 H+ + ADP  (cytosol)
   Genes: hxk-1 [WBGene00008780]
   Note: Synonyms: D-fructokinase,
proteins: MONOMER909-4255
citations:

2. RXN909 280 c (R_RXN909_280_c)
   Alpha-D-glucose 6-phosphate -> D-Fructose 6-phosphate  (cytosol)
   Genes: gpi-1 [WBGene00013597]
   Note: Synonyms: none
proteins: MONOMER909-4038
citations:

3. Fructokinase (R_HEX7_n)
   Beta-D-fructose + ATP -> D-Fructose 6-phosphate + 2 H+ + ADP  (nucleus)
   Genes: hxk-1 [WBGene00008780]
   Note: Synonyms: D-fructokinase,
proteins: MONOMER909-4255
citations:

4. RXN909 280 m (R_RXN909_280_m)
   Alpha-D-glucose 6-phosphate -> D-Fructose 6-phosphate  (mitochondrion)
   Genes: gpi-1 [WBGene00013597]
   Note: Synonyms: none
proteins: MONOMER909-4038
citations:

5. 1-phosphofructokinase (R_1PFRUCTPHOSN_RXN_c)
   fructose-1-phosphate + ATP -> D-Fructose 1,6-bisphosphate + 2 H+ + ADP  (cytosol)
   Note: Synonyms: Fructose 1-phosphate kinase, 1-phosphofructokinase phosphorylation
citations: